Chloroalkane and chloroalkene degradation in Lactobacillus acetotolerans
Subsystem of Lactobacillus acetotolerans strain UBA5317 (Tjmoutinho/Lactobacillus), a genome-scale metabolic model of Lactobacillus acetotolerans. It holds 3 reactions and 2 genes.
The model file names no subsystems; reactions are grouped by the subsystem or pathway that their identifiers have in BiGG, VMH, KEGG or MetaCyc, so a group may be only a fragment of its pathway.

reaction | equation | compartment | EC | gene rule | PMID
trans-3-Chloro-2-propene-1-ol:NAD+ oxidoreductase | NAD + trans-3-Chloro-2-propene-1-ol <=> NADH + H+ + 3-Chloroallyl aldehyde | cytosol | 1.1.1.1 | 1600_._22_._peg_._859 | -
cis-3-Chloro-2-propene-1-ol:NAD+ oxidoreductase | NAD + cis-3-Chloro-2-propene-1-ol <=> NADH + H+ + cis-3-Chloroallyl aldehyde | cytosol | 1.1.1.1 | 1600_._22_._peg_._859 | -
dichloromethane chloride-lyase (adding H2O; chloride-hydrolysing; formaldehyde-forming) | H2O + Dichloromethane <=> Formaldehyde + 2 H+ + 2 Cl- | cytosol | 4.5.1.3 | 1600_._22_._peg_._928 | -

Genes: 1600_._22_._peg_._859, 1600_._22_._peg_._928